Pathway: Glutathione metabolism - Mycobacterium sp. KMS
KEGG pathway mkm00480
Organism: Mycobacterium sp. KMS (Prokaryotes > Bacteria > Actinomycetota > Mycobacterium)
The steps and any description are KEGG's general ones. This genome's genes are matched to them by orthology.
Class: Metabolism > Metabolism of other amino acids

Reactions
L-Glutamate => gamma-L-Glutamyl-L-cysteine. ATP + L-Glutamate + L-Cysteine <=> ADP + Orthophosphate + gamma-L-Glutamyl-L-cysteine (R00894, EC 6.3.2.2). Catalysed by glutamate---cysteine ligase: Mkms_4971; glutamate---cysteine ligase / carboxylate-amine ligase: Mkms_0585, Mkms_4460.
5-Oxoproline => L-Glutamate. ATP + 5-Oxoproline + 2 H2O <=> ADP + Orthophosphate + L-Glutamate (R00251, EC 3.5.2.9). Catalysed by 5-oxoprolinase (ATP-hydrolysing) subunit A: Mkms_4813.
Glutathione => Glutathione disulfide. Hydrogen peroxide + 2 Glutathione <=> Glutathione disulfide + 2 H2O (R00274, EC 1.11.1.9). Catalysed by glutathione peroxidase: Mkms_4645.
Glutathione => Cys-Gly + L-Glutamate. Glutathione + H2O <=> Cys-Gly + L-Glutamate (R00494, EC 3.4.19.13). Catalysed by gamma-glutamyltranspeptidase / glutathione hydrolase: Mkms_0889, Mkms_2441.
Cys-Gly => Glycine + L-Cysteine. Cys-Gly + H2O <=> L-Cysteine + Glycine (R00899, EC 3.4.11.1, 3.4.11.2). Catalysed by leucyl aminopeptidase: Mkms_3372; aminopeptidase N: Mkms_3678.
Glutathione + L-Amino acid => (5-L-Glutamyl)-L-amino acid + Cys-Gly. Glutathione + L-Amino acid <=> Cys-Gly + (5-L-Glutamyl)-L-amino acid (R01262, EC 2.3.2.2). Catalysed by gamma-glutamyltranspeptidase / glutathione hydrolase: Mkms_0889, Mkms_2441.
R-S-Glutathione => R-S-Cysteinylglycine + L-Glutamate. R-S-Glutathione + H2O <=> R-S-Cysteinylglycine + L-Glutamate (R03916, EC 2.3.2.2). Catalysed by gamma-glutamyltranspeptidase / glutathione hydrolase: Mkms_0889, Mkms_2441.
R-S-Cysteinylglycine => S-Substituted L-cysteine + Glycine. R-S-Cysteinylglycine + H2O <=> S-Substituted L-cysteine + Glycine (R04951, EC 3.4.11.1, 3.4.11.2). Catalysed by leucyl aminopeptidase: Mkms_3372; aminopeptidase N: Mkms_3678.
NADP+ => NADPH. Isocitrate + NADP+ <=> 2-Oxoglutarate + CO2 + NADPH + H+ (R00267, EC 1.1.1.42). Catalysed by isocitrate dehydrogenase: Mkms_1226.
NADP+ => NADPH. 6-Phospho-D-gluconate + NADP+ <=> D-Ribulose 5-phosphate + CO2 + NADPH + H+ (R01528, EC 1.1.1.44). Catalysed by 6-phosphogluconate dehydrogenase: Mkms_0011, Mkms_2856.
NADP+ => NADPH. beta-D-Glucose 6-phosphate + NADP+ <=> D-Glucono-1,5-lactone 6-phosphate + NADPH + H+ (R02736, EC 1.1.1.363, 1.1.1.49). Catalysed by glucose-6-phosphate 1-dehydrogenase: Mkms_0470, Mkms_2458, Mkms_5064.
Putrescine => Spermidine. S-Adenosylmethioninamine + Putrescine <=> 5'-Methylthioadenosine + Spermidine (R01920, EC 2.5.1.16). Catalysed by spermidine synthase: Mkms_1928.
Cadaverine => Aminopropylcadaverine. S-Adenosylmethioninamine + Cadaverine <=> 5'-Methylthioadenosine + Aminopropylcadaverine (R08359, EC 2.5.1.16). Catalysed by spermidine synthase: Mkms_1928.
